Nucleotide interconversion in Enterococcus faecalis SF105
Subsystem of AGORA2 Enterococcus faecalis SF105, a genome-scale metabolic model of Enterococcus faecalis SF105, version 2.01. It holds 67 reactions and 34 genes.

1. 2,3-Cyclic UMP 3-nucleotidohydrolase, EC 3.1.4.16
   2,3-cyclic UMP(1-) + H2O → 3-UMP(2-) + H+  (cytosol)
   Genes: UM9_RS06850 or UM9_RS04450

2. 2,3-Cyclic CMP 3-nucleotidohydrolase, EC 3.1.4.16
   2,3-Cyclic CMP + H2O → 3-cmp + H+  (cytosol)
   Genes: UM9_RS06850 or UM9_RS04450

3. 2,3-Cyclic AMP 3-nucleotidohydrolase, EC 3.1.4.16
   2,3-Cyclic AMP + H2O → 3-AMP(2-) + H+  (cytosol)
   Genes: UM9_RS04450 or UM9_RS06850

4. 2,3-Cyclic GMP 3-nucleotidohydrolase, EC 3.1.4.16
   2,3-Cyclic GMP + H2O → 3-GMP + H+  (cytosol)
   Genes: UM9_RS04450 or UM9_RS06850

5. Adenylate Kinase, EC 2.7.4.3
   AMP + ATP ⇌ 2 ADP  (cytosol)
   Genes: 1158658.3.246_17.peg

6. adenylate kinase (Inorganic triphosphate), EC 2.7.4.3
   AMP + triphosphate(5-) ⇌ ADP + Diphosphate  (cytosol)
   Genes: UM9_RS05110

7. Adentylate Kinase (GTP), EC 2.7.4.10, 2.7.4.4
   AMP + GTP ⇌ ADP + GDP  (cytosol)
   Genes: 1158658.3.246_17.peg

8. Adenylate Cyclase, EC 4.6.1.1
   ATP → 3,5-cyclic AMP(1-) + Diphosphate  (cytosol)
   Genes: UM9_RS18730 or UM9_RS18730

9. ADPribose Diphosphatase, EC 3.6.1.13
   ADPribose + H2O → AMP + 2 H+ + alpha-D-Ribose 5-phosphate  (cytosol)
   Genes: UM9_RS19150

10. 3, 5-Bisphosphate Nucleotidase, EC 3.1.3.7, 3.1.3.97
   H2O + adenosine 3,5-bismonophosphate(4-) → AMP + phosphate  (cytosol)

11. ATPcytidine 5-Phosphotransferase, EC 2.7.1.213, 2.7.1.48
   ATP + Cytidine → ADP + CMP + H+  (cytosol)
   Genes: UM9_RS10550

12. cytidine kinase (GTP), EC 2.7.1.213, 2.7.1.48
   Cytidine + GTP → CMP + GDP + H+  (cytosol)
   Genes: UM9_RS10550

13. Cytidylate Kinase (CMP), EC 2.7.4.14, 2.7.4.25
   ATP + CMP ⇌ ADP + CDP  (cytosol)
   Genes: UM9_RS14200

14. adenylate kinase (CTP)
   AMP + CTP ⇌ ADP + CDP  (cytosol)
   Genes: 1158658.3.246_17.peg

15. Nucleoside-Diphosphate Kinase (ATP:CDP), EC 2.7.4.6
   ATP + CDP ⇌ ADP + CTP  (cytosol)
   Genes: UM9_RS11830

16. ribonucleoside-triphosphate reductase (CTP), EC 1.17.4.2
   CTP + Reduced thioredoxin → dCTP + H2O + Oxidized thioredoxin  (cytosol)
   Genes: UM9_RS19415

17. adenylate kinase (dCTP)
   AMP + dCTP ⇌ ADP + dCDP  (cytosol)
   Genes: 1158658.3.246_17.peg

18. Cytidylate Kinase (dCMP), EC 2.7.4.13, 2.7.4.14, 2.7.4.25
   ATP + dCMP ⇌ ADP + dCDP  (cytosol)
   Genes: UM9_RS14200

19. Nucleoside-Diphosphate Kinase (ATP:dCDP), EC 2.7.4.6
   ATP + dCDP ⇌ ADP + dCTP  (cytosol)
   Genes: UM9_RS11830

20. Ribonucleoside-Diphosphate Reductase (CDP), EC 1.17.4.1
   CDP + Reduced thioredoxin → dCDP + H2O + Oxidized thioredoxin  (cytosol)
   Genes: UM9_RS06315 and (UM9_RS13900 or UM9_RS06325) and UM9_RS06320

21. Deoxyuridine Kinase (ATP:Deoxyuridine), EC 2.7.1.145, 2.7.1.21
   ATP + Deoxyuridine → ADP + dUMP + H+  (cytosol)
   Genes: UM9_RS18175

22. Thymidylate Synthase, EC 2.1.1.45
   dUMP + 5,10-Methylenetetrahydrofolate → 7,8-Dihydrofolate + dTMP  (cytosol)
   Genes: 1158658.3.1958_20.peg

23. DTMP Kinase, EC 2.7.4.12, 2.7.4.13, 2.7.4.9
   ATP + dTMP → ADP + dTDP  (cytosol)
   Genes: UM9_RS19465

24. adenylate kinase (dTTP)
   AMP + dTTP ⇌ ADP + dTDP  (cytosol)
   Genes: 1158658.3.246_17.peg

25. Nucleoside-Diphosphate Kinase (ATP:dTDP), EC 2.7.4.6
   ATP + dTDP ⇌ ADP + dTTP  (cytosol)
   Genes: UM9_RS11830

26. Deoxyuridine Phosphorylase, EC 2.4.2.1, 2.4.2.2, 2.4.2.3, 2.4.2.4
   Deoxyuridine + phosphate ⇌ 2-Deoxy-D-ribose 1-phosphate + uracil  (cytosol)
   Genes: (UM9_RS04920 or UM9_RS04925) or UM9_RS04870

27. Nucleoside-Diphosphate Kinase (ATP:GDP), EC 2.7.4.6
   ATP + GDP ⇌ ADP + GTP  (cytosol)
   Genes: UM9_RS11830

28. Nucleoside-Diphosphate Kinase (ATP:UDP), EC 2.7.4.6
   ATP + UDP ⇌ ADP + UTP  (cytosol)
   Genes: 1158658.3.1471_16.peg

29. CTP Synthase (NH3), EC 6.3.4.2
   ATP + Ammonium + UTP → ADP + CTP + 2 H+ + phosphate  (cytosol)
   Genes: UM9_RS12465

30. UTPcytidine 5-phosphotransferase, EC 2.7.1.48
   Cytidine + UTP → CMP + H+ + UDP  (cytosol)
   Genes: UM9_RS10550

31. ribonucleoside-triphosphate reductase (UTP), EC 1.17.4.2
   Reduced thioredoxin + UTP → dUTP + H2O + Oxidized thioredoxin  (cytosol)
   Genes: UM9_RS19415

32. adenylate kinase (dUTP)
   AMP + dUTP ⇌ ADP + dUDP  (cytosol)
   Genes: 1158658.3.246_17.peg

33. Nucleoside-Diphosphate Kinase (ATP:dUDP), EC 2.7.4.6
   ATP + dUDP ⇌ ADP + dUTP  (cytosol)
   Genes: UM9_RS11830

34. Uridine triphosphate:AMP phosphotransferase, EC 2.7.4.10
   AMP + UTP ⇌ ADP + UDP  (cytosol)
   Genes: 1158658.3.246_17.peg

35. 5-Nucleotidase (AMP), EC 3.1.3.5
   AMP + H2O → Adenosine + phosphate  (cytosol)
   Genes: UM9_RS04450

36. Purine-Nucleoside Phosphorylase (Adenosine), EC 2.4.2.1
   Adenosine + phosphate ⇌ Adenine + alpha-D-Ribose 1-phosphate  (cytosol)
   Genes: UM9_RS04920 or UM9_RS04925

37. adenine deaminase, EC 3.5.4.2
   Adenine + H2O + H+ → Hypoxanthine + Ammonium  (cytosol)
   Genes: UM9_RS12970

38. hypoxanthine dehydrogenase, EC 1.17.1.4
   H2O + Hypoxanthine + NAD+ → H+ + NADH + Xanthine  (cytosol)
   Genes: UM9_RS18250 or UM9_RS18250

39. Purine-Nucleoside Phosphorylase (Xanthosine), EC 2.4.2.-, 2.4.2.1
   phosphate + xanthosine ⇌ alpha-D-Ribose 1-phosphate + Xanthine  (cytosol)
   Genes: UM9_RS04925 or UM9_RS04920

40. Ribonucleoside-Diphosphate Reductase (ADP), EC 1.17.4.1
   ADP + Reduced thioredoxin → dADP + H2O + Oxidized thioredoxin  (cytosol)
   Genes: UM9_RS06320 and (UM9_RS13900 or UM9_RS06325) and UM9_RS06315

41. adenylate kinase (dATP)
   AMP + dATP ⇌ ADP + dADP  (cytosol)
   Genes: 1158658.3.246_17.peg

42. guanylate kinase (GMPdATP), EC 2.7.4.8
   dATP + GMP ⇌ dADP + GDP  (cytosol)
   Genes: UM9_RS08240 or UM9_RS18370

43. Nucleoside-Diphosphate Kinase (ATP:dADP), EC 2.7.4.6
   ATP + dADP ⇌ ADP + dATP  (cytosol)
   Genes: UM9_RS11830

44. ATP:AMP Phosphotransferase Ec:2.7.4.11
   ATP + dAMP(2-) ⇌ ADP + dADP  (cytosol)
   Genes: UM9_RS05110

45. Ribonucleoside-Diphosphate Reductase (GDP), EC 1.17.4.1
   GDP + Reduced thioredoxin → dGDP + H2O + Oxidized thioredoxin  (cytosol)
   Genes: UM9_RS06315 and (UM9_RS06325 or UM9_RS13900) and UM9_RS06320

46. adenylate kinase (dGTP)
   AMP + dGTP ⇌ ADP + dGDP  (cytosol)
   Genes: 1158658.3.246_17.peg

47. Deoxyguanylate Kinase (dGMP:ATP), EC 2.7.4.12, 2.7.4.13, 2.7.4.8
   ATP + dGMP ⇌ ADP + dGDP  (cytosol)
   Genes: UM9_RS18370 or UM9_RS08240

48. Nucleoside-Diphosphate Kinase (ATP:dGDP), EC 2.7.4.6
   ATP + dGDP ⇌ ADP + dGTP  (cytosol)
   Genes: UM9_RS11830

49. Ribonucleoside-Diphosphate Reductase (UDP), EC 1.17.4.1
   Reduced thioredoxin + UDP → dUDP + H2O + Oxidized thioredoxin  (cytosol)
   Genes: UM9_RS06315 and UM9_RS06320 and (UM9_RS06325 or UM9_RS13900)

50. ribonucleoside-triphosphate reductase (ATP), EC 1.17.4.2
   ATP + Reduced thioredoxin → dATP + H2O + Oxidized thioredoxin  (cytosol)
   Genes: UM9_RS19415

51. ribonucleoside-triphosphate reductase (GTP), EC 1.17.4.2
   GTP + Reduced thioredoxin → dGTP + H2O + Oxidized thioredoxin  (cytosol)
   Genes: UM9_RS19415

52. Thymidine Kinase (ATP:Thymidine), EC 2.7.1.145, 2.7.1.21
   ATP + Thymidine → ADP + dTMP + H+  (cytosol)
   Genes: UM9_RS18175

53. uridylate kinase (UMP), EC 2.7.4.22
   ATP + UMP → ADP + UDP  (cytosol)
   Genes: 1158658.3.2599_15.peg

54. Adenylosuccinate Synthase, EC 6.3.4.4
   L-aspartate + GTP + IMP → N6-(1,2-Dicarboxyethyl)-AMP + GDP + 2 H+ + phosphate  (cytosol)
   Genes: 1158658.3.66.peg

55. ITPcytidine 5-phosphotransferase, EC 2.7.4.14
   Cytidine + ITP(3-) → CMP + H+ + IDP(3-)  (cytosol)
   Genes: UM9_RS14200

56. Nucleoside-Diphosphate Kinase (ATP:IDP), EC 2.7.4.6
   ATP + IDP(3-) ⇌ ADP + ITP(3-)  (cytosol)
   Genes: UM9_RS11830

57. Deoxyadenosine Deaminase, EC 3.5.4.4
   2-deoxyadenosine + H2O + H+ → Deoxyinosine + Ammonium  (cytosol)
   Genes: UM9_RS04860

58. Deoxyadenosine Kinase, EC 2.7.1.145, 2.7.1.74, 2.7.1.76
   ATP + 2-deoxyadenosine → ADP + dAMP(2-) + H+  (cytosol)
   Genes: UM9_RS10200 and UM9_RS10200

59. 5-Nucleotidase (dAMP), EC 3.1.3.5, 3.1.3.89
   dAMP(2-) + H2O → 2-deoxyadenosine + phosphate  (cytosol)
   Genes: UM9_RS04450

60. Guanylate Kinase (GMP:ATP), EC 2.7.4.8
   ATP + GMP ⇌ ADP + GDP  (cytosol)
   Genes: UM9_RS08240 or UM9_RS18370

61. GMP Reductase, EC 1.7.1.7
   GMP + 2 H+ + NADPH → IMP + NADP+ + Ammonium  (cytosol)
   Genes: 1158658.3.2628.peg

62. IMP Dehydrogenase, EC 1.1.1.205
   H2O + IMP + NAD+ → H+ + NADH + Xanthosine 5-phosphate  (cytosol)
   Genes: 1158658.3.190_19.peg or 1158658.3.2284_19.peg

63. GMP Synthase, EC 6.3.5.2
   ATP + L-glutamine + H2O + Xanthosine 5-phosphate → AMP + L-glutamate + GMP + 2 H+ + Diphosphate  (cytosol)
   Genes: 1158658.3.4_17.peg

64. 5-Nucleotidase (GMP), EC 3.1.3.5
   GMP + H2O → Guanosine + phosphate  (cytosol)
   Genes: UM9_RS04450

65. 5-Nucleotidase (XMP), EC 3.1.3.5
   H2O + Xanthosine 5-phosphate → phosphate + xanthosine  (cytosol)
   Genes: UM9_RS04450

66. 5-Nucleotidase (dGMP), EC 3.1.3.5, 3.1.3.89
   dGMP + H2O → Deoxyguanosine + phosphate  (cytosol)
   Genes: UM9_RS04450

67. ATP:Deoxyguanosine 5-Phosphotransferase, EC 2.7.1.113
   ATP + Deoxyguanosine → ADP + dGMP + H+  (cytosol)
   Genes: UM9_RS10200 and UM9_RS10200